Reactions with no subsystem in Anaerostipes hadrus BPB5
Subsystem of EMBL GEMs Anaerostipes hadrus BPB5, a genome-scale metabolic model of Anaerostipes hadrus BPB5. It holds 16 reactions and 18 genes.

1. Alcohol dehydrogenase (butanol) NADP depnedent, EC 1.1.1, 1.1.1.-, 1.1.1.1
   NADP+ + Butanol => Butanal + H+ + NADPH  (cytosol)
   Genes: WP_044929992.1

2. LL-diaminopimelate aminotransferase, EC 2.6.1.83
   LL-2,6-Diaminoheptanedioate + 2-Oxoglutarate => L-Glutamate + H+ + H2O + 2,3,4,5-Tetrahydrodipicolinate  (cytosol)
   Genes: RBI15_RS09515 [WP_008391995_1]

3. Biomass reaction
   0.000215957 10-Formyltetrahydrofolate + 0.497466 L-Alanine + 0.000215957 S-Adenosyl-L-methionine + 0.286451 L-Arginine + 0.233442 L-Asparagine + 0.233442 L-Aspartate + 52.4155 ATP + 0.00504062 Calcium + 0.00504062 Chloride + 0.000557809 CoA + 9.68419e-05 Co2+ + 0.129292 CTP + 0.000686609 Cu2+ + 0.0886878 L-Cysteine + 0.0253397 DATP + 0.0261638 DCTP + 0.0261638 DGTP + 0.0253397 DTTP + 0.000215957 FAD + 0.00650293 Fe2+ + 0.00756142 Fe3+ + 0.254849 L-Glutamine + 0.254849 L-Glutamate + 0.59329 Glycine + 0.208303 GTP + 47.0666 H2O + 0.0917461 L-Histidine + 0.281354 L-Isoleucine + 0.189029 Potassium + 0.436303 L-Leucine + 0.332324 L-Lysine + 0.148832 L-Methionine + 0.00840103 Magnesium + 0.000215957 5,10-Methylenetetrahydrofolate + 0.000669178 Mn2+ + 9.68419e-05 Menaquinol 8 + 0.00177318 NAD+ + 0.000432883 NADP+ + 0.179414 L-Phenylalanine + 0.214074 L-Proline + 0.000215957 Pyridoxal 5'-phosphate + 0.000215957 Riboflavin + 0.208977 L-Serine + 0.004201 Sulfate + 0.000215957 5,6,7,8-Tetrahydrofolate + 0.000215957 Thiamine diphosphate + 0.245675 L-Threonine + 0.0550478 L-Tryptophan + 0.133541 L-Tyrosine + 0.0968419 Undecaprenyl-diphospho-N-acetylmuramoyl-(N-acetylglucosamine)-L-ala-D-glu-meso-2,6-diaminopimeloyl-D-ala-D-ala + 0.139553 UTP + 0.409798 L-Valine + 0.000330231 Zinc => 52.2462 ADP + 52.2462 H+ + 52.242 Phosphate + 0.749462 Diphosphate  (cytosol)

4. 3 hydroxyacyl CoA dehydratase  3 hydroxydodecanoyl CoA
   (S)-3-Hydroxydodecanoyl-CoA <=> H2O + Trans Dodec 2 enoyl CoA  (cytosol)
   Genes: WP_008394383.1

5. 3 hydroxyacyl CoA dehydrogenase  acetoacetyl CoA
   Acetoacetyl-CoA + H+ + NADH <=> NAD+ + S 3 Hydroxybutyryl CoA  (cytosol)
   Genes: WP_055072381.1

6. 3 hydroxyacyl CoA dehydratase  3 hydroxybutanoyl CoA
   S 3 Hydroxybutyryl CoA <=> Crotonoyl-CoA + H2O  (cytosol)
   Genes: WP_008394383.1

7. Acetohydroxy acid isomeroreductase, EC 1.1.1.86
   (S)-2-Acetolactate + H+ + NADPH => (R)-2,3-Dihydroxy-3-methylbutanoate + NADP+  (cytosol)
   Genes: ilvC [WP_008392799_1]

8. Nicotinate phosphoribosyltransferase
   Nicotinate D-ribonucleotide + Diphosphate <=> H+ + Nicotinate + 5-Phospho-alpha-D-ribose 1-diphosphate  (cytosol)
   Genes: WP_077325866.1

9. NADH oxidase, EC 1.6.3.3
   H+ + NADH + O2 => Hydrogen peroxide + NAD+  (cytosol)
   Genes: RBI15_RS14120 [WP_008393178_1] and WP_055160560.1

10. Phosphoglycerate mutase, EC 5.4.2.12
   3-Phospho-D-glycerate <=> D-Glycerate 2-phosphate  (cytosol)
   Genes: gpmI [WP_077325382_1]

11. Oxygen Independent coproporphyrinogen-III oxidase
   2 S-Adenosyl-L-methionine + Coproporphyrinogen III + 2 NADPH + 2 Ferredoxin (oxidized form 4:2) => 2 CO2 + 2 5'-Deoxyadenosine + 2 H+ + 2 L-Methionine + 2 NADP+ + Protoporphyrinogen IX + 2 Ferredoxin (reduced form 4:2)  (cytosol)
   Genes: WP_077325166.1

12. Ferredoxin : nadp reductase
   H+ + NADH + 2 NADP+ + Ferredoxin (reduced form 4:2) => NAD+ + 2 NADPH + Ferredoxin (oxidized form 4:2)  (cytosol)
   Genes: gltA [WP_008392478_1]

13. Pyruvate synthase
   CoA + Pyruvate + Ferredoxin (oxidized form 4:2) <=> Acetyl-CoA + CO2 + H+ + Ferredoxin (reduced form 4:2)  (cytosol)
   Genes: WP_077326593.1 or (WP_008390801.1 and WP_008390805.1 and WP_015530502.1 and WP_077327618.1)

14. Cysteine lyase (nadph)
   L-Cysteine + H+ + NADPH => L-Alanine + Hydrogen sulfide + NADP+  (cytosol)
   Genes: WP_077327430.1

15. Cystathionine g lyase
   H2O + L Cystathionine => 2-Oxobutanoate + L-Cysteine + Ammonium  (cytosol)
   Genes: WP_009204697.1

16. O succinylhomoserine lyase  L cysteine
   L-Cysteine + O-Succinyl-L-homoserine => H+ + Succinate + L Cystathionine  (cytosol)
   Genes: WP_009204697.1